One subsystem of Ostreococcus_'lucimarinus'_SEED_model (dengxiao01/model_contorl), a genome-scale metabolic model of Ostreococcus sp. 'lucimarinus': 5 reactions and 4 genes.
The model file names no subsystems; reactions are grouped by the subsystem or pathway that their identifiers have in BiGG, VMH, KEGG or MetaCyc, so a group may be only a fragment of its pathway.

reaction | equation | compartment | EC | gene rule | PMID
acyl coa transferase (c18:1(c9)) | ATP + CoA + Oleate => PPi + AMP + H+ + cis-octadec-9-enoyl-coa | endoplasmic_Reticulum_0 | 6.2.1.3 | 24496 or 26758 | -
acyl coa transferase (c18:1(c9)) | ATP + CoA + Oleate => PPi + AMP + H+ + cis-octadec-9-enoyl-coa | peroxisome_0 | 6.2.1.3 | 24496 or 26758 | -
RXN-7903 | O2 + Stearoyl-[acyl-carrier protein] + Reduced-ferredoxins <=> 2 H2O + O-(S-(9Z)-octadecenoylpantetheine-4'-phosphoryl)-L-serine residue + Oxidized-ferredoxins | stroma_0 | 1.14.19.2 | 15111 | -
oleoyl acyl carrier protein hydrolase d0 | H2O + H+ + O-(S-(9Z)-octadecenoylpantetheine-4'-phosphoryl)-L-serine residue <=> Oleate + ACP | stroma_0 | 3.1.2.14 | 29285 | -
acyl coa transferase (c18:1(c9)) | ATP + CoA + Oleate => PPi + AMP + H+ + cis-octadec-9-enoyl-coa | stroma_0 | 6.2.1.3 | 24496 or 26758 | -

Subsystem: oleate biosynthesis I (plants)